16bestgem Ectocarpus sp6 SP: Reactions with no subsystem (part 12 of 12)
Organism: Ectocarpus
1073 reactions and 3543 genes.

1018. sulfhydryl oxidase (THIOL-OXIDASE-RXN)
   dioxygen + 2 R'C(R)SH → R'C(R)S-S(R)CR' + hydrogen peroxide  (cytosol)
   Genes: (Ecto_sp6_S_contig1_199_1) or (Ecto_sp6_S_contig13_2666_1) or (Ecto_sp6_S_contig144_3782_1 and Ecto_sp6_S_contig144_3780_1) or (Ecto_sp6_S_contig27_8247_1) or (Ecto_sp6_S_contig38_10992_1) or (Ecto_sp6_S_contig8_17056_1) or (Ecto_sp6_S_contig45_12426_1)

1019. 6-thiopurine transmethylase (THIOPURINE-S-METHYLTRANSFERASE-RXN)
   S-adenosyl-L-methionine + a thiopurine → S-adenosyl-L-homocysteine + a thiopurine S-methylether + H+  (cytosol)
   Genes: Ecto_sp6_S_contig3_8843_1

1020. Copper export via ATPase (TRANS-RXN-178)
   Cu2+ [cytosol] + ATP [cytosol] + H2O [cytosol] → Cu2+ [extracellular] + ADP [cytosol] + phosphate [cytosol] + H+ [cytosol]
   Genes: (Ecto_sp6_S_contig15_4175_1) or (Ecto_sp6_S_contig2_6054_1) or (Ecto_sp6_S_contig64_15324_1) or (Ecto_sp6_S_contig310_9574_1 and Ecto_sp6_S_contig80_17257_1)

1021. calcium efflux  via ABC system (TRANS-RXN-194)
   Ca2+ [cytosol] + ATP [cytosol] + H2O [cytosol] → Ca2+ [extracellular] + ADP [cytosol] + phosphate [cytosol] + H+ [cytosol]
   Genes: (Ecto_sp6_S_contig7_16085_1) or (Ecto_sp6_S_contig31_9497_1) or (Ecto_sp6_S_contig83_17504_1) or (Ecto_sp6_S_contig4_11234_1) or (Ecto_sp6_S_contig4_11667_1) or (Ecto_sp6_S_contig58_14339_1) or (Ecto_sp6_S_contig51_13563_1) or (Ecto_sp6_S_contig15_3960_1) or (Ecto_sp6_S_contig61_14902_1) or (Ecto_sp6_S_contig85_17638_1) or (Ecto_sp6_S_contig64_15324_1) or (Ecto_sp6_S_contig310_9574_1 and Ecto_sp6_S_contig80_17257_1) or (Ecto_sp6_S_contig2_6054_1)

1022. P-type potassium transmembrane transporter (TRANS-RXN-2)
   ATP [cytosol] + H2O [cytosol] + K+ [extracellular] → ADP [cytosol] + phosphate [cytosol] + H+ [cytosol] + K+ [cytosol]
   Genes: (Ecto_sp6_S_contig1_33_1) or (Ecto_sp6_S_contig52_13707_1) or (Ecto_sp6_S_contig52_13708_1)

1023. TRANS-RXN-366
   ATP [cytosol] + cefoperazone [cytosol] + H2O [cytosol] → ADP [cytosol] + cefoperazone [extracellular] + phosphate [cytosol] + H+ [cytosol]
   Genes: (Ecto_sp6_S_contig152_4230_1) or (Ecto_sp6_S_contig11_1367_1) or (Ecto_sp6_S_contig203_6392_1 and Ecto_sp6_S_contig152_4227_1) or (Ecto_sp6_S_contig35_10304_1) or (Ecto_sp6_S_contig3_9035_1) or (Ecto_sp6_S_contig203_6392_1 and Ecto_sp6_S_contig152_4230_1 and Ecto_sp6_S_contig152_4227_1)

1024. pyrophosphate hydrolysis-driven proton transmembrane transporter (TRANS-RXN-370)
   diphosphate [cytosol] + H2O [cytosol] → H+ [extracellular] + 2 phosphate [cytosol]
   Genes: (Ecto_sp6_S_contig92_18382_1) or (Ecto_sp6_S_contig23_7114_1)

1025. TRANS-RXN0-268
   ATP [cytosol] + L-alanyl-γ-D-glutamyl-meso-diaminopimelate [extracellular] + H2O [cytosol] → L-alanyl-γ-D-glutamyl-meso-diaminopimelate [cytosol] + ADP [cytosol] + phosphate [cytosol] + H+ [cytosol]
   Genes: Ecto_sp6_S_contig98_18755_1

1026. -C-C-A pyrophosphorylase (TRNA-CYTIDYLYLTRANSFERASE-RXN)
   a tRNA precursor + 2 CTP + ATP → a tRNA containing a 3' CCA end + 3 diphosphate  (cytosol)
   Genes: (Ecto_sp6_S_contig49_13094_1) or (Ecto_sp6_S_contig52_13752_1) or (Ecto_sp6_S_contig78_16886_1 and Ecto_sp6_S_contig54_14000_1)

1027. 7-methylguanine transfer ribonucleate methylase (TRNA-GUANINE-N7--METHYLTRANSFERASE-RXN)
   S-adenosyl-L-methionine + a guanine46 in tRNA → an N7-methylguanine46 in tRNA + S-adenosyl-L-homocysteine  (cytosol)
   Genes: (Ecto_sp6_S_contig2_5772_1) or (Ecto_sp6_S_contig87_17793_1) or (Ecto_sp6_S_contig39_11115_1) or (Ecto_sp6_S_contig4_11456_1) or (Ecto_sp6_S_contig25_7611_1 and Ecto_sp6_S_contig25_7610_1)

1028. PSUI (TRNA-PSEUDOURIDINE-SYNTHASE-I-RXN)
   a uridine38-40 in tRNA → a pseudouridine38-40 in tRNA  (cytosol)
   Genes: (Ecto_sp6_S_contig65_15395_1) or (Ecto_sp6_S_contig39_11144_1) or (Ecto_sp6_S_contig3_9161_1) or (Ecto_sp6_S_contig61_14965_1) or (Ecto_sp6_S_contig65_15395_1 and Ecto_sp6_S_contig65_15394_1) or (Ecto_sp6_S_contig64_15282_1) or (Ecto_sp6_S_contig2_5963_1) or (Ecto_sp6_S_contig37_10702_1) or (Ecto_sp6_S_contig3_8809_1) or (Ecto_sp6_S_contig16_4604_1) or (Ecto_sp6_S_contig48_12916_1)

1029. 5-methyluridine54 tRNA methyltransferase (TRNA-URACIL-5--METHYLTRANSFERASE-RXN)
   a uracil54 in tRNA + S-adenosyl-L-methionine → a 5-methyluracil54 in tRNA + S-adenosyl-L-homocysteine + H+  (cytosol)
   Genes: (Ecto_sp6_S_contig99_18842_1) or (Ecto_sp6_S_contig1_81_1) or (Ecto_sp6_S_contig201_6356_1 and Ecto_sp6_S_contig131_2971_1) or (Ecto_sp6_S_contig131_2971_1)

1030. electron-transferring-flavoprotein dehydrogenase (1.5.5.1-RXN-YEAST)
   a reduced electron-transfer flavoprotein + ubiquinone-6 → an oxidized electron-transfer flavoprotein + ubiquinol-6 + H+  (cytosol)
   Genes: (Ecto_sp6_S_contig98_18761_1) or (Ecto_sp6_S_contig19_5501_1) or (Ecto_sp6_S_contig179_5131_1 and Ecto_sp6_S_contig126_2461_1) or (Ecto_sp6_S_contig100_712_1)

1031. glutaryl coenzyme A dehydrogenase (GLUTARYL-COA-DEHYDROGENASE-RXN)
   glutaryl-CoA + an oxidized electron-transfer flavoprotein + 2 H+ → crotonyl-CoA + CO2 + a reduced electron-transfer flavoprotein  (cytosol)
   Genes: Ecto_sp6_S_contig87_17779_1

1032. electron-transferring-flavoprotein dehydrogenase (RXN66-550)
   a ubiquinone + a reduced electron-transfer flavoprotein → a ubiquinol + an oxidized electron-transfer flavoprotein + H+  (cytosol)
   Genes: (Ecto_sp6_S_contig19_5501_1) or (Ecto_sp6_S_contig98_18761_1) or (Ecto_sp6_S_contig179_5131_1 and Ecto_sp6_S_contig126_2461_1) or (Ecto_sp6_S_contig100_712_1)

1033. RXN1G01-39
   8-phenyloctanoyl-CoA + an oxidized electron-transfer flavoprotein + H+ → (2E)-phenyloct-2-enoyl-CoA + a reduced electron-transfer flavoprotein  (cytosol)
   Genes: Ecto_sp6_S_contig5_13250_1

1034. Alternating UDP-alpha-N-acetyl-D-glucosamine:beta-D-glucuronosyl-(1->3)-[nascent hyaluronan] 4-N-acetyl-beta-D-glucosaminyltransferase and UDP-alpha-D-glucuronate:N-acetyl-beta-D-glucosaminyl-(1->4)-[nascent hyaluronan] 3-beta-D-glucuronosyltransferase (2.4.1.212-RXN)
   UDP-α-D-glucuronate + N-acetyl-α-D-glucosaminyl-[hyaluronan] → β-D-glucuronosyl-[hyaluronan] + UDP  (cytosol)
   Genes: Ecto_sp6_S_contig271_8293_1

1035. Alternating UDP-alpha-N-acetyl-D-glucosamine:beta-D-glucuronosyl-(1->3)-[nascent hyaluronan] 4-N-acetyl-beta-D-glucosaminyltransferase and UDP-alpha-D-glucuronate:N-acetyl-beta-D-glucosaminyl-(1->4)-[nascent hyaluronan] 3-beta-D-glucuronosyltransferase (RXN-11627)
   UDP-N-acetyl-α-D-glucosamine + β-D-glucuronosyl-[hyaluronan] ⇌ N-acetyl-α-D-glucosaminyl-[hyaluronan] + UDP  (cytosol)
   Genes: Ecto_sp6_S_contig271_8293_1

1036. 2.7.10.1-RXN
   ATP + a [protein]-L-tyrosine → ADP + a [protein]-L-tyrosine phosphate + H+  (cytosol)
   Genes: (Ecto_sp6_S_contig89_17909_1) or (Ecto_sp6_S_contig18_5235_1) or (Ecto_sp6_S_contig96_18621_1) or (Ecto_sp6_S_contig279_8336_1 and Ecto_sp6_S_contig68_15711_1) or (Ecto_sp6_S_contig250_7803_1) or (Ecto_sp6_S_contig11_1360_1) or (Ecto_sp6_S_contig86_17733_1) or (Ecto_sp6_S_contig2_5948_1) or (Ecto_sp6_S_contig134_3237_1 and Ecto_sp6_S_contig364_10626_1) or (Ecto_sp6_S_contig39_11095_1) or (Ecto_sp6_S_contig113_1605_1) or (Ecto_sp6_S_contig32_9653_1) or (Ecto_sp6_S_contig7_16038_1) or (Ecto_sp6_S_contig138_3370_1) or (Ecto_sp6_S_contig6_14786_1) or (Ecto_sp6_S_contig17_4930_1) or (Ecto_sp6_S_contig2_5757_1) or (Ecto_sp6_S_contig4_11332_1) or (Ecto_sp6_S_contig46_12589_1) or (Ecto_sp6_S_contig38_10871_1) or (Ecto_sp6_S_contig75_16651_1 and Ecto_sp6_S_contig70_16245_1) or (Ecto_sp6_S_contig76_16723_1) or (Ecto_sp6_S_contig47_12780_1) or (Ecto_sp6_S_contig20_6094_1) or (Ecto_sp6_S_contig17_4958_1) or (Ecto_sp6_S_contig148_3910_1) or (Ecto_sp6_S_contig45_12455_1) or (Ecto_sp6_S_contig3_8831_1) or (Ecto_sp6_S_contig62_15113_1) or (Ecto_sp6_S_contig12_2003_1) or (Ecto_sp6_S_contig364_10624_1) or (Ecto_sp6_S_contig84_17607_1) or (Ecto_sp6_S_contig38_10863_1) or (Ecto_sp6_S_contig89_17975_1) or (Ecto_sp6_S_contig50_13511_1) or (Ecto_sp6_S_contig38_10871_1 and Ecto_sp6_S_contig38_10863_1) or (Ecto_sp6_S_contig148_3909_1) or (Ecto_sp6_S_contig20_6269_1) or (Ecto_sp6_S_contig21_6445_1 and Ecto_sp6_S_contig89_17909_1 and Ecto_sp6_S_contig21_6441_1) or (Ecto_sp6_S_contig34_10238_1 and Ecto_sp6_S_contig162_4668_1 and Ecto_sp6_S_contig24_7372_1) or (Ecto_sp6_S_contig119_1919_1 and Ecto_sp6_S_contig18_5235_1) or (Ecto_sp6_S_contig12_1990_1) or (Ecto_sp6_S_contig15_3993_1) or (Ecto_sp6_S_contig3_8787_1) or (Ecto_sp6_S_contig9_18290_1) or (Ecto_sp6_S_contig138_3370_1 and Ecto_sp6_S_contig148_3910_1) or (Ecto_sp6_S_contig7_16038_1 and Ecto_sp6_S_contig76_16723_1 and Ecto_sp6_S_contig7_16037_1) or (Ecto_sp6_S_contig22_6855_1) or (Ecto_sp6_S_contig137_3305_1) or (Ecto_sp6_S_contig9_18267_1) or (Ecto_sp6_S_contig33_9926_1) or (Ecto_sp6_S_contig20_6201_1) or (Ecto_sp6_S_contig21_6604_1) or (Ecto_sp6_S_contig1_107_1 and Ecto_sp6_S_contig1_108_1) or (Ecto_sp6_S_contig2_5987_1) or (Ecto_sp6_S_contig12_2044_1) or (Ecto_sp6_S_contig21_6488_1) or (Ecto_sp6_S_contig40_11804_1) or (Ecto_sp6_S_contig5_13292_1) or (Ecto_sp6_S_contig28_8412_1) or (Ecto_sp6_S_contig20_6146_1) or (Ecto_sp6_S_contig41_11878_1) or (Ecto_sp6_S_contig85_17695_1) or (Ecto_sp6_S_contig44_12353_1 and Ecto_sp6_S_contig116_1735_1 and Ecto_sp6_S_contig114_1635_1 and Ecto_sp6_S_contig11_1244_1 and Ecto_sp6_S_contig331_10062_1 and Ecto_sp6_S_contig41_11861_1 and Ecto_sp6_S_contig275_8311_1 and Ecto_sp6_S_contig34_10236_1 and Ecto_sp6_S_contig21_6676_1 and Ecto_sp6_S_contig114_1678_1 and Ecto_sp6_S_contig48_12890_1 and Ecto_sp6_S_contig142_3730_1 and Ecto_sp6_S_contig3_9083_1 and Ecto_sp6_S_contig249_7573_1 and Ecto_sp6_S_contig34_10234_1) or (Ecto_sp6_S_contig45_12537_1) or (Ecto_sp6_S_contig97_18698_1) or (Ecto_sp6_S_contig2_5758_1) or (Ecto_sp6_S_contig44_12392_1) or (Ecto_sp6_S_contig4_11309_1) or (Ecto_sp6_S_contig7_15970_1) or (Ecto_sp6_S_contig20_6270_1 and Ecto_sp6_S_contig20_6269_1) or (Ecto_sp6_S_contig69_15794_1) or (Ecto_sp6_S_contig61_14975_1) or (Ecto_sp6_S_contig10_448_1) or (Ecto_sp6_S_contig156_4293_1 and Ecto_sp6_S_contig96_18621_1) or (Ecto_sp6_S_contig38_10872_1)

1037. PPT-phosphatase (PROTEIN-TYROSINE-PHOSPHATASE-RXN)
   a [protein]-L-tyrosine phosphate + H2O → phosphate + a [protein]-L-tyrosine  (cytosol)
   Genes: (Ecto_sp6_S_contig115_1705_1) or (Ecto_sp6_S_contig20_6164_1 and Ecto_sp6_S_contig40_11726_1) or (Ecto_sp6_S_contig138_3336_1) or (Ecto_sp6_S_contig6_14722_1) or (Ecto_sp6_S_contig76_16669_1) or (Ecto_sp6_S_contig9_18220_1) or (Ecto_sp6_S_contig51_13658_1) or (Ecto_sp6_S_contig90_18358_1) or (Ecto_sp6_S_contig96_18675_1) or (Ecto_sp6_S_contig10_419_1 and Ecto_sp6_S_contig22_6852_1) or (Ecto_sp6_S_contig7_16055_1) or (Ecto_sp6_S_contig29_8634_1) or (Ecto_sp6_S_contig308_9351_1 and Ecto_sp6_S_contig129_2606_1 and Ecto_sp6_S_contig83_17551_1) or (Ecto_sp6_S_contig14_3521_1) or (Ecto_sp6_S_contig45_12515_1) or (Ecto_sp6_S_contig38_10953_1) or (Ecto_sp6_S_contig14_3559_1) or (Ecto_sp6_S_contig23_7215_1) or (Ecto_sp6_S_contig17_4895_1) or (Ecto_sp6_S_contig7_15854_1) or (Ecto_sp6_S_contig27_8273_1) or (Ecto_sp6_S_contig118_1879_1) or (Ecto_sp6_S_contig60_14849_1) or (Ecto_sp6_S_contig22_6896_1) or (Ecto_sp6_S_contig3_9105_1) or (Ecto_sp6_S_contig98_18803_1) or (Ecto_sp6_S_contig24_7400_1) or (Ecto_sp6_S_contig118_1856_1) or (Ecto_sp6_S_contig22_6759_1) or (Ecto_sp6_S_contig29_8584_1) or (Ecto_sp6_S_contig20_6164_1) or (Ecto_sp6_S_contig10_419_1) or (Ecto_sp6_S_contig17_4958_1) or (Ecto_sp6_S_contig67_15617_1) or (Ecto_sp6_S_contig129_2606_1) or (Ecto_sp6_S_contig43_12241_1) or (Ecto_sp6_S_contig45_12506_1) or (Ecto_sp6_S_contig308_9351_1 and Ecto_sp6_S_contig83_17551_1) or (Ecto_sp6_S_contig118_1858_1) or (Ecto_sp6_S_contig40_11726_1) or (Ecto_sp6_S_contig22_6852_1) or (Ecto_sp6_S_contig74_16542_1) or (Ecto_sp6_S_contig118_1858_1 and Ecto_sp6_S_contig118_1856_1) or (Ecto_sp6_S_contig89_17975_1) or (Ecto_sp6_S_contig115_1704_1) or (Ecto_sp6_S_contig170_4993_1) or (Ecto_sp6_S_contig37_10791_1 and Ecto_sp6_S_contig213_6693_1) or (Ecto_sp6_S_contig19_5544_1 and Ecto_sp6_S_contig19_5543_1) or (Ecto_sp6_S_contig36_10607_1) or (Ecto_sp6_S_contig19_5530_1) or (Ecto_sp6_S_contig6_14609_1) or (Ecto_sp6_S_contig108_1142_1) or (Ecto_sp6_S_contig51_13657_1) or (Ecto_sp6_S_contig85_17697_1) or (Ecto_sp6_S_contig33_10030_1) or (Ecto_sp6_S_contig4_11552_1) or (Ecto_sp6_S_contig54_13995_1)

1038. ATP:[pyruvate dehydrogenase (acetyl-transferring)] phosphotransferase (2.7.11.2-RXN)
   ATP + a [pyruvate dehydrogenase E1 α subunit]-L-serine → ADP + a [pyruvate dehydrogenase E1 α subunit]-L-serine phosphate + H+  (cytosol)
   Genes: (Ecto_sp6_S_contig39_11095_1) or (Ecto_sp6_S_contig209_6435_1 and Ecto_sp6_S_contig121_2262_1 and Ecto_sp6_S_contig89_17969_1) or (Ecto_sp6_S_contig89_17969_1) or (Ecto_sp6_S_contig101_781_1) or (Ecto_sp6_S_contig83_17537_1) or (Ecto_sp6_S_contig209_6435_1 and Ecto_sp6_S_contig121_2262_1)

1039. [pyruvate dehydrogenase (acetyl-transferring)]-phosphatase (3.1.3.43-RXN)
   a [pyruvate dehydrogenase E1 α subunit]-L-serine phosphate + H2O → a [pyruvate dehydrogenase E1 α subunit]-L-serine + phosphate  (cytosol)
   Genes: (Ecto_sp6_S_contig52_13686_1) or (Ecto_sp6_S_contig96_18671_1)

1040. bioB (2.8.1.6-RXN)
   2 S-adenosyl-L-methionine + a sulfurated + dethiobiotin + 2 a reduced [2Fe-2S] ferredoxin → an unsulfurated + biotin + 2 5'-deoxyadenosine + 2 an oxidized [2Fe-2S] ferredoxin + 2 L-methionine  (cytosol)
   Genes: (Ecto_sp6_S_contig43_12246_1) or (Ecto_sp6_S_contig13_2813_1)

1041. ferredoxin-NAD+ reductase (FERREDOXIN--NAD+-REDUCTASE-RXN)
   2 an oxidized [2Fe-2S] ferredoxin + NADH → 2 a reduced [2Fe-2S] ferredoxin + NAD+ + H+  (cytosol)
   Genes: (Ecto_sp6_S_contig100_753_1) or (Ecto_sp6_S_contig3_9118_1)

1042. 23S rRNA (adenine2503-C2)-methyltransferase (RXN-11586)
   2 S-adenosyl-L-methionine + adenine2503 in 23S rRNA + 2 a reduced [2Fe-2S] ferredoxin → 5'-deoxyadenosine + S-adenosyl-L-homocysteine + L-methionine + a 2-methyladenine2503 in 23S rRNA + 2 an oxidized [2Fe-2S] ferredoxin  (cytosol)
   Genes: (Ecto_sp6_S_contig249_7586_1) or (Ecto_sp6_S_contig25_7781_1) or (Ecto_sp6_S_contig32_9677_1) or (Ecto_sp6_S_contig61_14909_1) or (Ecto_sp6_S_contig32_9677_1 and Ecto_sp6_S_contig32_9676_1) or (Ecto_sp6_S_contig249_7586_1 and Ecto_sp6_S_contig25_7781_1) or (Ecto_sp6_S_contig32_9676_1)

1043. all-trans-retinyl-palmitate hydrolase (3.1.1.64-RXN)
   all-trans-retinyl palmitate + H2O → H+ + all-trans-retinol + palmitate  (cytosol)
   Genes: (Ecto_sp6_S_contig65_15417_1 and Ecto_sp6_S_contig195_5661_1) or (Ecto_sp6_S_contig22_6971_1)

1044. Palmitoyl-CoA:retinol O-acyltransferase (RXN-12547)
   palmitoyl-CoA + all-trans-retinol → all-trans-retinyl palmitate + coenzyme A  (cytosol)
   Genes: (Ecto_sp6_S_contig250_7799_1) or (Ecto_sp6_S_contig132_2989_1) or (Ecto_sp6_S_contig66_15510_1) or (Ecto_sp6_S_contig261_8063_1) or (Ecto_sp6_S_contig4_11469_1) or (Ecto_sp6_S_contig36_10597_1)

1045. retinyl-palmitate esterase (RETINYL-PALMITATE-ESTERASE-RXN)
   all-trans-retinyl palmitate + H2O → a retinol + palmitate + H+  (cytosol)
   Genes: (Ecto_sp6_S_contig65_15417_1 and Ecto_sp6_S_contig195_5661_1) or (Ecto_sp6_S_contig22_6971_1)

1046. 3.1.11.2-RXN
   a [DNA]-3'-hydroxyl + H2O → a [DNA]-3'-hydroxyl + a 2'-deoxyribonucleoside 5'-monophosphate  (cytosol)
   Genes: (Ecto_sp6_S_contig4_11649_1) or (Ecto_sp6_S_contig35_10382_1) or (Ecto_sp6_S_contig101_804_1) or (Ecto_sp6_S_contig4_11576_1) or (Ecto_sp6_S_contig108_1119_1) or (Ecto_sp6_S_contig100_713_1)

1047. oligonucleotidase (3.1.13.3-RXN)
   a double-stranded oligonucleotide + H2O → a nucleoside 5'-monophosphate  (cytosol)
   Genes: Ecto_sp6_S_contig162_4680_1 and Ecto_sp6_S_contig133_3063_1

1048. 3-hydroxy 3-methylglutaryl coenzymeA reductase phosphatase (3.1.3.16-RXN)
   a [protein] (L-serine/L-threonine) phosphate + H2O → a [protein]-(L-serine/L-threonine) + phosphate  (cytosol)
   Genes: (Ecto_sp6_S_contig4_11262_1) or (Ecto_sp6_S_contig10_634_1) or (Ecto_sp6_S_contig29_8680_1) or (Ecto_sp6_S_contig82_17468_1 and Ecto_sp6_S_contig82_17469_1 and Ecto_sp6_S_contig57_14310_1) or (Ecto_sp6_S_contig29_8634_1) or (Ecto_sp6_S_contig113_1608_1) or (Ecto_sp6_S_contig76_16715_1 and Ecto_sp6_S_contig17_4885_1) or (Ecto_sp6_S_contig3_9105_1) or (Ecto_sp6_S_contig29_8584_1) or (Ecto_sp6_S_contig45_12515_1) or (Ecto_sp6_S_contig234_7312_1) or (Ecto_sp6_S_contig56_14173_1) or (Ecto_sp6_S_contig23_7081_1) or (Ecto_sp6_S_contig23_7215_1) or (Ecto_sp6_S_contig25_7647_1) or (Ecto_sp6_S_contig10_429_1) or (Ecto_sp6_S_contig16_4575_1) or (Ecto_sp6_S_contig1_213_1) or (Ecto_sp6_S_contig2_5940_1) or (Ecto_sp6_S_contig37_10817_1 and Ecto_sp6_S_contig136_3249_1) or (Ecto_sp6_S_contig20_6164_1 and Ecto_sp6_S_contig40_11726_1) or (Ecto_sp6_S_contig6_14722_1) or (Ecto_sp6_S_contig85_17626_1) or (Ecto_sp6_S_contig7_15854_1) or (Ecto_sp6_S_contig143_3753_1) or (Ecto_sp6_S_contig37_10668_1) or (Ecto_sp6_S_contig37_10756_1) or (Ecto_sp6_S_contig8_17141_1 and Ecto_sp6_S_contig44_12387_1) or (Ecto_sp6_S_contig9_18273_1) or (Ecto_sp6_S_contig76_16669_1) or (Ecto_sp6_S_contig2_5783_1) or (Ecto_sp6_S_contig93_18446_1) or (Ecto_sp6_S_contig37_10716_1) or (Ecto_sp6_S_contig98_18803_1) or (Ecto_sp6_S_contig2_5690_1) or (Ecto_sp6_S_contig6_14604_1 and Ecto_sp6_S_contig122_2325_1) or (Ecto_sp6_S_contig44_12409_1) or (Ecto_sp6_S_contig1_311_1 and Ecto_sp6_S_contig1_312_1) or (Ecto_sp6_S_contig3_8811_1) or (Ecto_sp6_S_contig108_1142_1) or (Ecto_sp6_S_contig127_2521_1) or (Ecto_sp6_S_contig46_12705_1) or (Ecto_sp6_S_contig118_1879_1) or (Ecto_sp6_S_contig36_10581_1) or (Ecto_sp6_S_contig52_13686_1) or (Ecto_sp6_S_contig22_6896_1) or (Ecto_sp6_S_contig34_10124_1 and Ecto_sp6_S_contig34_10123_1) or (Ecto_sp6_S_contig12_2163_1) or (Ecto_sp6_S_contig26_7975_1) or (Ecto_sp6_S_contig115_1704_1) or (Ecto_sp6_S_contig1_312_1) or (Ecto_sp6_S_contig129_2606_1) or (Ecto_sp6_S_contig40_11804_1) or (Ecto_sp6_S_contig59_14447_1) or (Ecto_sp6_S_contig17_4885_1) or (Ecto_sp6_S_contig97_18705_1) or (Ecto_sp6_S_contig32_9647_1 and Ecto_sp6_S_contig32_9648_1) or (Ecto_sp6_S_contig9_18041_1) or (Ecto_sp6_S_contig40_11767_1) or (Ecto_sp6_S_contig87_17819_1) or (Ecto_sp6_S_contig6_14609_1) or (Ecto_sp6_S_contig4_11531_1) or (Ecto_sp6_S_contig308_9351_1 and Ecto_sp6_S_contig83_17551_1) or (Ecto_sp6_S_contig40_11726_1) or (Ecto_sp6_S_contig19_5601_1) or (Ecto_sp6_S_contig33_10030_1) or (Ecto_sp6_S_contig90_18358_1) or (Ecto_sp6_S_contig24_7400_1) or (Ecto_sp6_S_contig32_9746_1) or (Ecto_sp6_S_contig6_14607_1) or (Ecto_sp6_S_contig17_4958_1) or (Ecto_sp6_S_contig127_2507_1 and Ecto_sp6_S_contig127_2508_1) or (Ecto_sp6_S_contig81_17385_1) or (Ecto_sp6_S_contig121_2296_1) or (Ecto_sp6_S_contig57_14310_1) or (Ecto_sp6_S_contig138_3336_1) or (Ecto_sp6_S_contig20_6164_1) or (Ecto_sp6_S_contig29_8643_1) or (Ecto_sp6_S_contig96_18675_1) or (Ecto_sp6_S_contig76_16715_1) or (Ecto_sp6_S_contig85_17697_1) or (Ecto_sp6_S_contig80_17293_1) or (Ecto_sp6_S_contig18_5194_1) or (Ecto_sp6_S_contig43_12241_1) or (Ecto_sp6_S_contig14_3419_1) or (Ecto_sp6_S_contig38_10953_1) or (Ecto_sp6_S_contig4_11552_1) or (Ecto_sp6_S_contig20_6141_1) or (Ecto_sp6_S_contig96_18671_1) or (Ecto_sp6_S_contig9_18220_1) or (Ecto_sp6_S_contig25_7668_1) or (Ecto_sp6_S_contig113_1597_1) or (Ecto_sp6_S_contig17_4895_1) or (Ecto_sp6_S_contig107_1106_1) or (Ecto_sp6_S_contig20_6186_1) or (Ecto_sp6_S_contig31_9364_1) or (Ecto_sp6_S_contig51_13657_1) or (Ecto_sp6_S_contig22_6759_1) or (Ecto_sp6_S_contig2_6062_1) or (Ecto_sp6_S_contig4_11288_1) or (Ecto_sp6_S_contig13_2701_1) or (Ecto_sp6_S_contig17_4887_1) or (Ecto_sp6_S_contig54_13995_1) or (Ecto_sp6_S_contig69_15795_1) or (Ecto_sp6_S_contig36_10607_1) or (Ecto_sp6_S_contig14_3521_1) or (Ecto_sp6_S_contig15_3993_1) or (Ecto_sp6_S_contig30_9299_1) or (Ecto_sp6_S_contig17_4904_1) or (Ecto_sp6_S_contig51_13658_1) or (Ecto_sp6_S_contig118_1858_1) or (Ecto_sp6_S_contig1_367_1) or (Ecto_sp6_S_contig118_1856_1) or (Ecto_sp6_S_contig129_2614_1) or (Ecto_sp6_S_contig10_436_1) or (Ecto_sp6_S_contig82_17469_1) or (Ecto_sp6_S_contig14_3533_1) or (Ecto_sp6_S_contig67_15617_1) or (Ecto_sp6_S_contig6_14604_1) or (Ecto_sp6_S_contig82_17468_1) or (Ecto_sp6_S_contig8_17141_1) or (Ecto_sp6_S_contig10_558_1) or (Ecto_sp6_S_contig39_11082_1) or (Ecto_sp6_S_contig3_8915_1 and Ecto_sp6_S_contig3_8916_1) or (Ecto_sp6_S_contig29_8550_1) or (Ecto_sp6_S_contig122_2325_1) or (Ecto_sp6_S_contig39_11072_1) or (Ecto_sp6_S_contig1_311_1) or (Ecto_sp6_S_contig42_12065_1) or (Ecto_sp6_S_contig146_3853_1) or (Ecto_sp6_S_contig44_12334_1) or (Ecto_sp6_S_contig14_3598_1) or (Ecto_sp6_S_contig51_13573_1) or (Ecto_sp6_S_contig74_16542_1) or (Ecto_sp6_S_contig115_1728_1) or (Ecto_sp6_S_contig37_10817_1) or (Ecto_sp6_S_contig3_8915_1) or (Ecto_sp6_S_contig170_4993_1) or (Ecto_sp6_S_contig14_3563_1) or (Ecto_sp6_S_contig19_5544_1 and Ecto_sp6_S_contig19_5543_1) or (Ecto_sp6_S_contig32_9648_1) or (Ecto_sp6_S_contig37_10791_1 and Ecto_sp6_S_contig213_6693_1) or (Ecto_sp6_S_contig44_12342_1) or (Ecto_sp6_S_contig7_16035_1) or (Ecto_sp6_S_contig339_10084_1 and Ecto_sp6_S_contig1_23_1) or (Ecto_sp6_S_contig44_12387_1) or (Ecto_sp6_S_contig3_8916_1) or (Ecto_sp6_S_contig89_17975_1) or (Ecto_sp6_S_contig14_3564_1 and Ecto_sp6_S_contig14_3563_1) or (Ecto_sp6_S_contig88_17853_1 and Ecto_sp6_S_contig146_3853_1) or (Ecto_sp6_S_contig47_12746_1 and Ecto_sp6_S_contig47_12745_1) or (Ecto_sp6_S_contig14_3579_1)

1049. 2.7.11.13-RXN (PROTEIN-KINASE-RXN)
   ATP + a [protein]-(L-serine/L-threonine) → ADP + a [protein] (L-serine/L-threonine) phosphate + H+  (cytosol)
   Genes: (Ecto_sp6_S_contig39_11162_1 and Ecto_sp6_S_contig138_3362_1) or (Ecto_sp6_S_contig32_9608_1 and Ecto_sp6_S_contig32_9624_1) or (Ecto_sp6_S_contig3_8844_1) or (Ecto_sp6_S_contig20_6094_1) or (Ecto_sp6_S_contig40_11685_1 and Ecto_sp6_S_contig40_11686_1 and Ecto_sp6_S_contig20_6140_1 and Ecto_sp6_S_contig63_15211_1 and Ecto_sp6_S_contig4_11554_1) or (Ecto_sp6_S_contig10_440_1) or (Ecto_sp6_S_contig184_5340_1 and Ecto_sp6_S_contig1_128_1) or (Ecto_sp6_S_contig30_9281_1) or (Ecto_sp6_S_contig52_13738_1 and Ecto_sp6_S_contig50_13517_1 and Ecto_sp6_S_contig168_4747_1) or (Ecto_sp6_S_contig20_6201_1) or (Ecto_sp6_S_contig7_16038_1 and Ecto_sp6_S_contig76_16723_1 and Ecto_sp6_S_contig7_16037_1) or (Ecto_sp6_S_contig68_15761_1) or (Ecto_sp6_S_contig28_8398_1) or (Ecto_sp6_S_contig85_17694_1 and Ecto_sp6_S_contig85_17695_1) or (Ecto_sp6_S_contig1_142_1) or (Ecto_sp6_S_contig6_14786_1) or (Ecto_sp6_S_contig6_14611_1) or (Ecto_sp6_S_contig18_5191_1) or (Ecto_sp6_S_contig2_5976_1) or (Ecto_sp6_S_contig33_9998_1) or (Ecto_sp6_S_contig7_15970_1) or (Ecto_sp6_S_contig24_7366_1) or (Ecto_sp6_S_contig23_7197_1)

1050. 3.1.4.1-RXN
   a double-stranded oligonucleotide + H2O → a double-stranded oligonucleotide + a nucleoside 5'-monophosphate  (cytosol)
   Genes: (Ecto_sp6_S_contig100_713_1) or (Ecto_sp6_S_contig35_10382_1) or (Ecto_sp6_S_contig1_69_1) or (Ecto_sp6_S_contig4_11576_1) or (Ecto_sp6_S_contig4_11329_1) or (Ecto_sp6_S_contig33_10031_1) or (Ecto_sp6_S_contig170_4990_1) or (Ecto_sp6_S_contig29_8616_1 and Ecto_sp6_S_contig29_8613_1)

1051. 3.2.1.39-RXN
   a 1,3-β-D-glucan + H2O → a 1,3-β-D-glucan + D-glucopyranose  (cytosol)
   Genes: (Ecto_sp6_S_contig57_14298_1) or (Ecto_sp6_S_contig31_9472_1) or (Ecto_sp6_S_contig62_15073_1 and Ecto_sp6_S_contig54_14010_1 and Ecto_sp6_S_contig62_15072_1)

1052. 3.2.1.58-RXN
   a 1,3-β-D-glucan + H2O → a 1,3-β-D-glucan + α-D-glucopyranose  (cytosol)
   Genes: (Ecto_sp6_S_contig58_14374_1) or (Ecto_sp6_S_contig51_13619_1) or (Ecto_sp6_S_contig14_3508_1) or (Ecto_sp6_S_contig25_7658_1)

1053. 3.2.1.59-RXN
   a 1,3-α-D-glucan + H2O → a 1,3-α-D-glucan + D-glucopyranose  (cytosol)
   Genes: (Ecto_sp6_S_contig23_7059_1) or (Ecto_sp6_S_contig185_5349_1 and Ecto_sp6_S_contig55_14079_1 and Ecto_sp6_S_contig115_1731_1) or (Ecto_sp6_S_contig51_13532_1 and Ecto_sp6_S_contig51_13531_1 and Ecto_sp6_S_contig37_10649_1) or (Ecto_sp6_S_contig77_16807_1) or (Ecto_sp6_S_contig84_17609_1) or (Ecto_sp6_S_contig13_2695_1) or (Ecto_sp6_S_contig55_14078_1) or (Ecto_sp6_S_contig13_2695_1 and Ecto_sp6_S_contig77_16807_1 and Ecto_sp6_S_contig77_16803_1 and Ecto_sp6_S_contig77_16805_1) or (Ecto_sp6_S_contig55_14077_1) or (Ecto_sp6_S_contig77_16804_1) or (Ecto_sp6_S_contig151_4226_1) or (Ecto_sp6_S_contig90_18330_1 and Ecto_sp6_S_contig3_8913_1) or (Ecto_sp6_S_contig1_260_1) or (Ecto_sp6_S_contig123_2374_1) or (Ecto_sp6_S_contig116_1746_1 and Ecto_sp6_S_contig61_14991_1 and Ecto_sp6_S_contig206_6418_1 and Ecto_sp6_S_contig206_6420_1 and Ecto_sp6_S_contig61_14988_1 and Ecto_sp6_S_contig61_14990_1 and Ecto_sp6_S_contig61_14992_1) or (Ecto_sp6_S_contig22_6849_1) or (Ecto_sp6_S_contig84_17616_1)

1054. 3.2.1.84-RXN
   a 1,3-α-D-glucan + H2O → a 1,3-α-D-glucan + D-glucopyranose  (cytosol)
   Genes: (Ecto_sp6_S_contig117_1804_1) or (Ecto_sp6_S_contig4_11514_1) or (Ecto_sp6_S_contig98_18739_1) or (Ecto_sp6_S_contig29_8698_1)

1055. ALPHA-13-GLUCAN-SYNTHASE-RXN
   UDP-α-D-glucose + a 1,3-α-D-glucan → a 1,3-α-D-glucan + UDP  (cytosol)
   Genes: (Ecto_sp6_S_contig37_10735_1) or (Ecto_sp6_S_contig60_14885_1) or (Ecto_sp6_S_contig60_14885_1 and Ecto_sp6_S_contig91_18370_1) or (Ecto_sp6_S_contig91_18370_1)

1056. ATP phosphohydrolase (protein-secreting) (3.6.4.1-RXN)
   a myosin-actin complex + ATP + H2O → a myosin-actin complex + ADP + phosphate + H+  (cytosol)
   Genes: (Ecto_sp6_S_contig64_15261_1 and Ecto_sp6_S_contig80_17256_1 and Ecto_sp6_S_contig80_17252_1) or (Ecto_sp6_S_contig9_18148_1 and Ecto_sp6_S_contig18_5224_1 and Ecto_sp6_S_contig7_15991_1) or (Ecto_sp6_S_contig13_2868_1 and Ecto_sp6_S_contig29_8626_1) or (Ecto_sp6_S_contig29_8626_1) or (Ecto_sp6_S_contig7_15992_1) or (Ecto_sp6_S_contig35_10434_1) or (Ecto_sp6_S_contig80_17253_1) or (Ecto_sp6_S_contig3_8846_1) or (Ecto_sp6_S_contig13_2868_1) or (Ecto_sp6_S_contig9_18148_1) or (Ecto_sp6_S_contig7_15991_1) or (Ecto_sp6_S_contig2_5991_1 and Ecto_sp6_S_contig26_7887_1 and Ecto_sp6_S_contig17_4927_1 and Ecto_sp6_S_contig27_8232_1 and Ecto_sp6_S_contig26_7922_1 and Ecto_sp6_S_contig2_5966_1) or (Ecto_sp6_S_contig32_9795_1) or (Ecto_sp6_S_contig70_16212_1) or (Ecto_sp6_S_contig104_953_1) or (Ecto_sp6_S_contig45_12487_1) or (Ecto_sp6_S_contig4_11232_1) or (Ecto_sp6_S_contig35_10434_1 and Ecto_sp6_S_contig35_10435_1)

1057. plus-end-directed microtubule motor (3.6.4.4-RXN)
   a kinesin-microtubules complex + ATP + H2O → phosphate + H+ + a kinesin-microtubules complex + ADP  (cytosol)
   Genes: (Ecto_sp6_S_contig116_1739_1) or (Ecto_sp6_S_contig1_155_1) or (Ecto_sp6_S_contig9_18023_1) or (Ecto_sp6_S_contig38_10916_1) or (Ecto_sp6_S_contig17_4961_1) or (Ecto_sp6_S_contig57_14311_1) or (Ecto_sp6_S_contig57_14318_1) or (Ecto_sp6_S_contig9_18023_1 and Ecto_sp6_S_contig9_18024_1) or (Ecto_sp6_S_contig97_18726_1 and Ecto_sp6_S_contig97_18725_1) or (Ecto_sp6_S_contig17_4961_1 and Ecto_sp6_S_contig17_4960_1) or (Ecto_sp6_S_contig70_16222_1) or (Ecto_sp6_S_contig94_18517_1) or (Ecto_sp6_S_contig114_1671_1) or (Ecto_sp6_S_contig176_5058_1 and Ecto_sp6_S_contig7_16070_1 and Ecto_sp6_S_contig144_3795_1 and Ecto_sp6_S_contig95_18584_1) or (Ecto_sp6_S_contig26_7928_1) or (Ecto_sp6_S_contig17_4959_1) or (Ecto_sp6_S_contig69_15847_1) or (Ecto_sp6_S_contig97_18725_1) or (Ecto_sp6_S_contig9_18024_1) or (Ecto_sp6_S_contig17_4960_1) or (Ecto_sp6_S_contig113_1609_1) or (Ecto_sp6_S_contig83_17505_1 and Ecto_sp6_S_contig162_4660_1) or (Ecto_sp6_S_contig4_11610_1)

1058. minus-end-directed microtubule motor (3.6.4.5-RXN)
   a kinesin-microtubules complex + ATP + H2O → a kinesin-microtubules complex + ADP + phosphate + H+  (cytosol)
   Genes: (Ecto_sp6_S_contig36_10534_1) or (Ecto_sp6_S_contig17_4961_1) or (Ecto_sp6_S_contig67_15581_1) or (Ecto_sp6_S_contig24_7352_1) or (Ecto_sp6_S_contig67_15580_1 and Ecto_sp6_S_contig56_14163_1 and Ecto_sp6_S_contig67_15581_1) or (Ecto_sp6_S_contig36_10535_1 and Ecto_sp6_S_contig36_10534_1) or (Ecto_sp6_S_contig56_14163_1 and Ecto_sp6_S_contig67_15580_1) or (Ecto_sp6_S_contig17_4961_1 and Ecto_sp6_S_contig17_4960_1) or (Ecto_sp6_S_contig36_10535_1) or (Ecto_sp6_S_contig94_18516_1) or (Ecto_sp6_S_contig13_2694_1) or (Ecto_sp6_S_contig56_14163_1) or (Ecto_sp6_S_contig8_17101_1) or (Ecto_sp6_S_contig59_14503_1) or (Ecto_sp6_S_contig41_11893_1) or (Ecto_sp6_S_contig56_14174_1) or (Ecto_sp6_S_contig41_11894_1 and Ecto_sp6_S_contig101_783_1) or (Ecto_sp6_S_contig125_2445_1) or (Ecto_sp6_S_contig59_14502_1) or (Ecto_sp6_S_contig8_17102_1) or (Ecto_sp6_S_contig52_13717_1) or (Ecto_sp6_S_contig8_17003_1) or (Ecto_sp6_S_contig1_343_1) or (Ecto_sp6_S_contig12_2186_1) or (Ecto_sp6_S_contig13_2642_1) or (Ecto_sp6_S_contig52_13719_1) or (Ecto_sp6_S_contig125_2446_1) or (Ecto_sp6_S_contig2_5952_1) or (Ecto_sp6_S_contig8_17004_1) or (Ecto_sp6_S_contig32_9650_1) or (Ecto_sp6_S_contig18_5210_1) or (Ecto_sp6_S_contig17_4960_1) or (Ecto_sp6_S_contig6_14824_1)

1059. ATP phosphohydrolase (protein-secreting) (3.6.4.6-RXN)
   a membrane compartment + ATP + H2O → 2 a membrane compartment + ADP + phosphate + H+  (cytosol)
   Genes: (Ecto_sp6_S_contig20_6210_1) or (Ecto_sp6_S_contig66_15494_1) or (Ecto_sp6_S_contig12_2181_1) or (Ecto_sp6_S_contig20_6236_1) or (Ecto_sp6_S_contig12_2181_1 and Ecto_sp6_S_contig66_15494_1)

1060. CHER-RXN
   S-adenosyl-L-methionine + a [protein]-α-L-glutamate → S-adenosyl-L-homocysteine + a [protein]-L-glutamate-O5-methyl-ester  (cytosol)
   Genes: Ecto_sp6_S_contig133_3100_1

1061. CheB methylesterase (MCPMETEST-RXN)
   H2O + a [protein]-L-glutamate-O5-methyl-ester → a [protein]-α-L-glutamate + methanol + H+  (cytosol)
   Genes: Ecto_sp6_S_contig133_3100_1

1062. MALTODEXGLUCOSID-RXN
   a (1→4)-α-D-glucan + H2O → a (1→4)-α-D-glucan + D-glucopyranose  (cytosol)
   Genes: (Ecto_sp6_S_contig117_1804_1) or (Ecto_sp6_S_contig14_3442_1) or (Ecto_sp6_S_contig82_17473_1)

1063. RXN-1827
   H2O + a (1→4)-α-D-glucan → a (1→4)-α-D-glucan + β-maltose  (cytosol)
   Genes: (Ecto_sp6_S_contig52_13747_1) or (Ecto_sp6_S_contig13_2833_1)

1064. (1->4)-alpha-D-glucan:(1->4)-alpha-D-glucan 6-alpha-D-[(1->4)-alpha-D-glucano]-transferase (RXN-7710)
   a (1→4)-α-D-glucan → starch  (cytosol)
   Genes: Ecto_sp6_S_contig21_6449_1

1065. LCMT1 (RXN-12317)
   S-adenosyl-L-methionine + a [phosphatase 2A protein] C-terminal L-leucine → S-adenosyl-L-homocysteine + a [phosphatase 2A protein] C-terminal L-leucine methyl ester  (cytosol)
   Genes: (Ecto_sp6_S_contig2_6058_1) or (Ecto_sp6_S_contig50_13422_1 and Ecto_sp6_S_contig336_10077_1)

1066. PME-1 (RXN-12322)
   a [phosphatase 2A protein] C-terminal L-leucine methyl ester + H2O → a [phosphatase 2A protein] C-terminal L-leucine + methanol + H+  (cytosol)
   Genes: (Ecto_sp6_S_contig46_12619_1) or (Ecto_sp6_S_contig62_15055_1) or (Ecto_sp6_S_contig2_5745_1)

1067. violaxanthin de-epoxidase (RXN-13185)
   violaxanthin + 2 L-ascorbate → zeaxanthin + 2 dehydroascorbate + 2 H2O  (cytosol)
   Genes: (Ecto_sp6_S_contig108_1124_1) or (Ecto_sp6_S_contig5_13185_1) or (Ecto_sp6_S_contig19_5586_1)

1068. zeaxanthin epoxidase (RXN-13193)
   zeaxanthin + 4 a reduced ferredoxin [iron-sulfur] cluster + 4 H+ + 2 dioxygen → violaxanthin + 4 an oxidized ferredoxin [iron-sulfur] cluster + 2 H2O  (cytosol)
   Genes: Ecto_sp6_S_contig47_12759_1

1069. menaquinol-cytochrome c reductase (RXN-14107)
   a menaquinol [cytosol] + 2 an oxidized c-type cytochrome [extracellular] → a menaquinone [cytosol] + 2 H+ [extracellular] + 2 a reduced c-type cytochrome [extracellular]
   Genes: (Ecto_sp6_S_contig63_15253_1) or (Ecto_sp6_S_contig37_10719_1) or (Ecto_sp6_S_contig16_4495_1) or (Ecto_sp6_S_contig7_16180_1) or (Ecto_sp6_S_contig37_10715_1) or (Ecto_sp6_S_contig46_12592_1) or (Ecto_sp6_S_contig65_15387_1) or (Ecto_sp6_S_contig44_12357_1 and Ecto_sp6_S_contig44_12356_1) or (Ecto_sp6_S_contig323_9819_1)

1070. RXN-20991
   a menaquinone + NADH + H+ → a menaquinol + NAD+  (cytosol)
   Genes: (Ecto_sp6_S_contig61_14935_1) or (Ecto_sp6_S_contig41_11965_1) or (Ecto_sp6_S_contig2_5789_1) or (Ecto_sp6_S_contig61_14935_1 and Ecto_sp6_S_contig2_5789_1 and Ecto_sp6_S_contig41_11965_1) or (Ecto_sp6_S_contig31_9463_1 and Ecto_sp6_S_contig31_9462_1) or (Ecto_sp6_S_contig7_16145_1)

1071. RXN-22595
   a menaquinone + NADPH + H+ → a menaquinol + NADP+  (cytosol)
   Genes: Ecto_sp6_S_contig4_11235_1 and Ecto_sp6_S_contig4_11548_1

1072. RXN0-6554
   (S)-dihydroorotate + a menaquinone → orotate + a menaquinol  (cytosol)
   Genes: Ecto_sp6_S_contig11_1320_1 and Ecto_sp6_S_contig11_1322_1

1073. RXN0-5388 (RXN0-7123)
   NADH + a menaquinone + H+ → a menaquinol + NAD+  (cytosol)
   Genes: (Ecto_sp6_S_contig61_14935_1 and Ecto_sp6_S_contig2_5789_1 and Ecto_sp6_S_contig41_11965_1) or (Ecto_sp6_S_contig61_14935_1) or (Ecto_sp6_S_contig2_5789_1) or (Ecto_sp6_S_contig41_11965_1) or (Ecto_sp6_S_contig7_16145_1) or (Ecto_sp6_S_contig31_9463_1 and Ecto_sp6_S_contig31_9462_1)